One subsystem of Path2Models BMID000000140351, a genome-scale metabolic model of Rhodothermus marinus (strain ATCC 43812 / DSM 4252 / R-10): 6 reactions and 2 genes.
The model assigns no subsystems; reactions are grouped by the KEGG pathway of their KEGG reaction, so a group may be only a fragment of its pathway. Arrows are two-way because the pipeline did not curate directions.

1. 4-carboxymethylenebut-2-en-4-olide lactonohydrolase, EC 3.1.1.45
   H2O + trans-dienelactone <-> H(+) + maleylacetate  (intracellular)
   Genes: Rmar_2600 or MetaCyc_GJJ8_2649_MONOMER
   KEGG R06838

2. 4-Carboxymethylenebut-2-en-4-olide lactonohydrolase, EC 3.1.1.45
   H2O + 4-carboxylatomethylenebut-2-en-4-olide <-> H(+) + maleylacetate  (intracellular)
   Genes: Rmar_2600 or MetaCyc_GJJ8_2649_MONOMER
   KEGG R03893

3. 4-carboxymethylenebut-2-en-4-olide lactonohydrolase, EC 3.1.1.45
   H2O + 2,5-dichloro-trans-dienelactone <-> H(+) + 2,5-dichloro-4-oxohex-2-enedioate(2-)  (intracellular)
   Genes: Rmar_2600
   KEGG R06835

4. R05511, EC 3.1.1.45
   H2O + cis-2-chloro-4-carboxylatomethylenebut-2-en-1,4-olide <-> H(+) + 2-chloromaleylacetate  (intracellular)
   Genes: Rmar_2600
   KEGG R05511

5. Protoanemonin lactonohydrolase, EC 3.1.1.45
   H2O + protoanemonin <-> H(+) + cis-Acetylacrylate  (intracellular)
   Genes: Rmar_2600
   KEGG R05510

6. 2,3,5-trichlorodienelactone lactonohydrolase, EC 3.1.1.45
   H2O + 2,3,5-Trichlorodienelactone <-> H(+) + 2,3,5-trichloromaleylacetic acid  (intracellular)
   Genes: Rmar_2600
   KEGG R09136

Subsystem: Chlorocyclohexane and chlorobenzene degradation